Inorganic Ion Transport and Metabolism in Lactobacillus equicursoris DSM 19284 JCM 14600 CIP 110162
Subsystem of EMBL GEMs Lactobacillus equicursoris DSM 19284 JCM 14600 CIP 110162, a genome-scale metabolic model of Lactobacillus equicursoris DSM 19284 JCM 14600 CIP 110162. It holds 25 reactions and 13 genes.
The model file names no subsystems; reactions are grouped by the subsystem or pathway that their identifiers have in BiGG, VMH, KEGG or MetaCyc, so a group may be only a fragment of its pathway.

1. Cadmium (+2) transport in via permease (no H+)
   Cadmium [periplasm] -> Cadmium [cytosol]

2. Chloride transport out via proton antiport (2:1) (periplasm)
   H+ [cytosol] + 2 Chloride [periplasm] -> 2 Chloride [cytosol] + H+ [periplasm]
   Genes: WP_056945321.1

3. Cuprous Oxidase (Cu+1), EC 1.16.3
   4 Cu+ + 4 H+ + O2 -> 4 Cu2+ + 2 H2O  (periplasm)
   Genes: WP_056945327.1

4. Copper transport in via permease (no H+)
   Cu2+ [periplasm] -> Cu2+ [cytosol]

5. Copper (Cu+2) ABC transporter (periplasm), EC 3.6.3.4
   ATP [cytosol] + Cu2+ [cytosol] + H2O [cytosol] -> ADP [cytosol] + H+ [cytosol] + Phosphate [cytosol] + Cu2+ [periplasm]
   Genes: WP_008461763.1

6. Iron (II) transport via ABC system (periplasm)
   ATP [cytosol] + H2O [cytosol] + Fe2+ [periplasm] -> ADP [cytosol] + Fe2+ [cytosol] + H+ [cytosol] + Phosphate [cytosol]
   Genes: WP_008462428.1 or WP_056945371.1

7. Fe-enterobactin transport via ABC system (periplasm), EC 3.6.3.34
   ATP [cytosol] + H2O [cytosol] + Fe-enterobactin [periplasm] -> ADP [cytosol] + Fe-enterobactin [cytosol] + H+ [cytosol] + Phosphate [cytosol]

8. Fe-enterobactin reduction (Fe(III)-unloading)
   Flavin adenine dinucleotide reduced + 2 Fe-enterobactin -> 2 Enterochelin + Flavin adenine dinucleotide oxidized + 2 Fe2+ + 2 H+  (cytosol)

9. Enterochelin transport (secretion periplasm)
   Enterochelin [periplasm] + H+ [periplasm] -> H+ [cytosol] + Enterochelin [extracellular space]

10. Ferroxidase, EC 1.16.3.1
   4 Fe2+ + 4 H+ + O2 -> 4 Fe3+ + 2 H2O  (periplasm)
   Genes: WP_056945327.1

11. Iron (III) transport via ABC system (periplasm to cytoplasm), EC 3.6.3.30
   ATP [cytosol] + H2O [cytosol] + Fe3+ [periplasm] -> ADP [cytosol] + Fe3+ [cytosol] + H+ [cytosol] + Phosphate [cytosol]

12. Magnesium (Mg+2) ABC transporter (ubtake, periplasm), EC 3.6.3.2
   ATP [cytosol] + H2O [cytosol] + Magnesium [periplasm] -> ADP [cytosol] + H+ [cytosol] + Magnesium [cytosol] + Phosphate [cytosol]
   Genes: WP_008462131.1 or WP_009557446.1 or WP_056945315.1

13. Sodium transport out via proton antiport (cytoplasm to periplasm)
   Sodium [cytosol] + H+ [periplasm] -> H+ [cytosol] + Sodium [periplasm]
   Genes: WP_008461996.1

14. Ammonia reversible transport (periplasm)
   Ammonium [periplasm] <-> Ammonium [cytosol]
   Genes: WP_056945322.1 (can also be spontaneous)

15. Nitrite transport in via proton symport, reversible (periplasm)
   H+ [periplasm] + Nitrite [periplasm] <-> H+ [cytosol] + Nitrite [cytosol]
   Genes: WP_008461129.1

16. O2 transport via diffusion (periplasm)
   O2 [periplasm] <-> O2 [cytosol]
   Genes: none (spontaneous)

17. Salmochelin S4 Fe III transport via ABC system periplasm
   ATP [cytosol] + H2O [cytosol] + Salmochelin-S4-Fe-III [periplasm] -> ADP [cytosol] + H+ [cytosol] + Phosphate [cytosol] + Salmochelin-S4-Fe-III [cytosol]

18. Salmochelin S4 Fe III reduction Fe III unloading
   Flavin adenine dinucleotide reduced + 2 Salmochelin-S4-Fe-III -> Flavin adenine dinucleotide oxidized + 2 Fe2+ + 2 H+ + 2 Salmochelin-S4  (cytosol)

19. Salmochelin S4 transport secretion periplasm
   H+ [periplasm] + Salmochelin-S4 [periplasm] -> H+ [cytosol] + Salmochelin-S4 [extracellular space]

20. Potassium transport in via proton symport (periplasm)
   H+ [periplasm] + Potassium [periplasm] -> H+ [cytosol] + Potassium [cytosol]
   Genes: WP_008463572.1

21. Potassium transport out via proton antiport (periplasm)
   Potassium [cytosol] + H+ [periplasm] -> H+ [cytosol] + Potassium [periplasm]
   Genes: WP_008461996.1

22. Nickle (Ni+2) ABC transporter (periplasm), EC 3.6.3.24
   ATP [cytosol] + H2O [cytosol] + Nickel [cytosol] -> ADP [cytosol] + H+ [cytosol] + Phosphate [cytosol] + Nickel [periplasm]

23. Nickel transport via ABC system (uptake, periplasm), EC 3.6.3.24
   ATP [cytosol] + H2O [cytosol] + Nickel [periplasm] -> ADP [cytosol] + H+ [cytosol] + Nickel [cytosol] + Phosphate [cytosol]
   Genes: WP_008462131.1

24. Zinc (Zn+2) ABC transporter, efflux (periplasm), EC 3.6.3.5
   ATP [cytosol] + H2O [cytosol] + Zinc [cytosol] -> ADP [cytosol] + H+ [cytosol] + Phosphate [cytosol] + Zinc [periplasm]
   Genes: WP_008460887.1

25. Zinc transport in via permease (no H+)
   Zinc [periplasm] -> Zinc [cytosol]

Genes: WP_056945321.1, WP_056945327.1, WP_008461763.1, WP_008462428.1, WP_056945371.1, WP_008463572.1, WP_008461996.1, WP_008462131.1, WP_009557446.1, WP_056945315.1, WP_056945322.1, WP_008461129.1, WP_008460887.1